A KEGG organism pathway
Organism: Metabacillus sediminilitoris (Prokaryotes > Bacteria > Bacilli > Metabacillus) (part 4 of 9)
Genes are placed on KEGG's reference pathway by orthology. The organism may not use every step.

[Reaction sequence 45 (genes listed for only part of it)]
(1) Acetyl-CoA <=> Malonyl-CoA. ATP + Acetyl-CoA + HCO3- <=> ADP + Orthophosphate + Malonyl-CoA (R00742, EC 6.4.1.2). Catalysed by acetyl-CoA carboxylase, biotin carboxylase subunit: accC (GMB29_09350), GMB29_13170, accC (GMB29_19125); acetyl-CoA carboxylase carboxyl transferase subunit alpha: accA (GMB29_20890); acetyl-CoA carboxylase carboxyl transferase subunit beta: GMB29_20895; acetyl-CoA carboxylase biotin carboxyl carrier protein: accB (GMB29_09345), GMB29_13155, accB (GMB29_19130).
(2) Malonyl-CoA <=> Malonyl-[acyl-carrier protein]. Malonyl-CoA + Acyl-carrier protein <=> CoA + Malonyl-[acyl-carrier protein] (R01626, EC 2.3.1.39). Catalysed by [acyl-carrier-protein] S-malonyltransferase: fabD (GMB29_17580).
(3) From the substrate of step 1: Acetyl-CoA <=> Acetyl-[acyl-carrier protein]. Reaction R01624. No gene is listed for this step.
(4) Acetyl-[acyl-carrier protein] + Malonyl-[acyl-carrier protein] <=> Acetoacetyl-[acp]. Reaction R04355 (fabF), as in step 1 of reaction sequence 1.
* Alternative to steps 3-4: Acetyl-CoA + Malonyl-[acyl-carrier protein] <=> Acetoacetyl-[acp]. Acetyl-CoA + Malonyl-[acyl-carrier protein] <=> Acetoacetyl-[acp] + CoA + CO2 (R10707, EC 2.3.1.180). Catalysed by 3-oxoacyl-[acyl-carrier-protein] synthase III: fabH (GMB29_04860), fabH (GMB29_11595), fabH (GMB29_13105), GMB29_14200.

[Reaction sequence 46]
(1) D-Glucose 1-phosphate <=> dTDP-glucose. dTTP + D-Glucose 1-phosphate <=> Diphosphate + dTDP-glucose (R02328, EC 2.7.7.24). Catalysed by glucose-1-phosphate thymidylyltransferase: GMB29_05270.
(2) dTDP-glucose <=> dTDP-4-oxo-6-deoxy-D-glucose. dTDP-glucose <=> dTDP-4-oxo-6-deoxy-D-glucose + H2O (R06513, EC 4.2.1.46). Catalysed by dTDP-glucose 4,6-dehydratase: rfbB (GMB29_05265).
(3) dTDP-4-oxo-6-deoxy-D-glucose <=> dTDP-4-dehydro-beta-L-rhamnose (R06514, EC 5.1.3.13). Catalysed by dTDP-4-dehydrorhamnose 3,5-epimerase: GMB29_05255.
(4) dTDP-4-dehydro-beta-L-rhamnose <=> dTDP-L-rhamnose. dTDP-L-rhamnose + NADP+ <=> dTDP-4-dehydro-beta-L-rhamnose + NADPH + H+ (R02777, EC 1.1.1.133). Catalysed by dTDP-4-dehydrorhamnose reductase: rfbD (GMB29_05260), GMB29_25215.

[Reaction sequence 47 (genes listed for only part of it)]
(1) D-Glucose 1-phosphate <=> UDP-glucose. UTP + D-Glucose 1-phosphate <=> Diphosphate + UDP-glucose (R00289, EC 2.7.7.9). Catalysed by UTP--glucose-1-phosphate uridylyltransferase: galU (GMB29_02705), galU (GMB29_07285), galU (GMB29_19445), galU (GMB29_24655).
(2) UDP-glucose <=> Amylose. Reaction R00292. No gene is listed for this step.
(3) From the substrate of step 1: D-Glucose 1-phosphate <=> ADP-glucose. ATP + D-Glucose 1-phosphate <=> Diphosphate + ADP-glucose (R00948, EC 2.7.7.27). Catalysed by glucose-1-phosphate adenylyltransferase: GMB29_21635, GMB29_21640, GMB29_22170.
(4) ADP-glucose <=> Amylose. ADP-glucose + Amylose <=> ADP + Amylose (R02421, EC 2.4.1.21). Catalysed by starch synthase: glgA (GMB29_21630).
(5) Amylose <=> Starch (R02110, EC 2.4.1.18). Catalysed by 1,4-alpha-glucan branching enzyme: glgB (GMB29_21645).

[Reaction sequence 48]
(1) L-Ornithine <=> L-Glutamate 5-semialdehyde. L-Ornithine + 2-Oxoglutarate <=> L-Glutamate 5-semialdehyde + L-Glutamate (R00667, EC 2.6.1.13). Catalysed by ornithine--oxo-acid transaminase: GMB29_22355.
(2) L-Glutamate 5-semialdehyde <=> (S)-1-Pyrroline-5-carboxylate. L-Glutamate 5-semialdehyde <=> (S)-1-Pyrroline-5-carboxylate + H2O (R03314). Non-enzymatic.
(3) (S)-1-Pyrroline-5-carboxylate <=> L-Proline. L-Proline + NAD+ <=> (S)-1-Pyrroline-5-carboxylate + NADH + H+ (R01248, EC 1.5.1.2). Catalysed by pyrroline-5-carboxylate reductase: proC (GMB29_15205), GMB29_15705, proC (GMB29_18845). Alternatively: L-Proline + NADP+ <=> (S)-1-Pyrroline-5-carboxylate + NADPH + H+ (R01251, EC 1.5.1.2). Catalysed by pyrroline-5-carboxylate reductase: proC, GMB29_15705.
(4) L-Proline <=> (S)-1-Pyrroline-5-carboxylate. L-Proline + Quinone <=> (S)-1-Pyrroline-5-carboxylate + Hydroquinone (R01253, EC 1.5.5.2). Catalysed by proline dehydrogenase: GMB29_07225, GMB29_23185.

[Reaction sequence 49]
(1) GMP <=> Guanosine. GMP + H2O <=> Guanosine + Orthophosphate (R01227, EC 3.1.3.5). Catalysed by 5'-nucleotidase: GMB29_15650.
(2) Guanosine <=> Guanine. Guanosine + Orthophosphate <=> Guanine + alpha-D-Ribose 1-phosphate (R02147, EC 2.4.2.1). Catalysed by purine-nucleoside phosphorylase: GMB29_05875, GMB29_18705; purine-nucleoside phosphorylase: deoD; purine-nucleoside/S-methyl-5'-thioadenosine phosphorylase / adenosine deaminase: pgeF; purine/pyrimidine-nucleoside phosphorylase: GMB29_11660.
(3) Guanine <=> Xanthine. Guanine + H2O <=> Xanthine + Ammonia (R01676, EC 3.5.4.3). Catalysed by guanine deaminase: GMB29_23750.
(4) Xanthine <=> Urate. Reaction R02103 (pucD, GMB29_12855, GMB29_12865), as in step 7 of reaction sequence 28.

[Reaction sequence 50]
(1) 5-(2-Hydroxyethyl)-4-methylthiazole <=> 4-Methyl-5-(2-phosphooxyethyl)thiazole. ATP + 5-(2-Hydroxyethyl)-4-methylthiazole <=> ADP + 4-Methyl-5-(2-phosphooxyethyl)thiazole (R04448, EC 2.7.1.50). Catalysed by hydroxyethylthiazole kinase: thiM (GMB29_06445).
(2) New starting compound: 4-Amino-5-hydroxymethyl-2-methylpyrimidine <=> 4-Amino-2-methyl-5-(phosphooxymethyl)pyrimidine. ATP + 4-Amino-5-hydroxymethyl-2-methylpyrimidine <=> ADP + 4-Amino-2-methyl-5-(phosphooxymethyl)pyrimidine (R03471, EC 2.7.1.49). Catalysed by hydroxymethylpyrimidine/phosphomethylpyrimidine kinase: thiD.
(3) 4-Amino-2-methyl-5-(phosphooxymethyl)pyrimidine <=> 4-Amino-5-hydroxymethyl-2-methylpyrimidine diphosphate. Reaction R04509 (thiD), as in step 7 of reaction sequence 18.
(4) 4-Amino-5-hydroxymethyl-2-methylpyrimidine diphosphate + 4-Methyl-5-(2-phosphooxyethyl)thiazole <=> Thiamin monophosphate. 4-Amino-5-hydroxymethyl-2-methylpyrimidine diphosphate + 4-Methyl-5-(2-phosphooxyethyl)thiazole <=> Diphosphate + Thiamin monophosphate (R03223, EC 2.5.1.3). Catalysed by thiamine-phosphate pyrophosphorylase: GMB29_06455.

[Reaction sequence 51]
(1) 3-Phospho-D-glycerate <=> 3-Phosphonooxypyruvate. 3-Phospho-D-glycerate + NAD+ <=> 3-Phosphonooxypyruvate + NADH + H+ (R01513, EC 1.1.1.95). Catalysed by D-3-phosphoglycerate dehydrogenase / 2-oxoglutarate reductase: GMB29_13560, GMB29_16760, GMB29_21860.
(2) 3-Phosphonooxypyruvate <=> O-Phospho-L-serine. O-Phospho-L-serine + 2-Oxoglutarate <=> 3-Phosphonooxypyruvate + L-Glutamate (R04173, EC 2.6.1.52). Catalysed by phosphoserine aminotransferase: serC (GMB29_04220).
(3) O-Phospho-L-serine <=> L-Serine. O-Phospho-L-serine + H2O <=> L-Serine + Orthophosphate (R00582, EC 3.1.3.3). Catalysed by phosphoserine phosphatase: GMB29_12870.

[Reaction sequence 52]
(1) Dimethylallyl diphosphate + Isopentenyl diphosphate <=> Geranyl diphosphate. Dimethylallyl diphosphate + Isopentenyl diphosphate <=> Diphosphate + Geranyl diphosphate (R01658, EC 2.5.1.1). Catalysed by geranylgeranyl diphosphate synthase, type II: GMB29_19095.
(2) Geranyl diphosphate + Isopentenyl diphosphate <=> trans,trans-Farnesyl diphosphate. Geranyl diphosphate + Isopentenyl diphosphate <=> Diphosphate + trans,trans-Farnesyl diphosphate (R02003, EC 2.5.1.10). Catalysed by geranylgeranyl diphosphate synthase, type II: GMB29_19095.
(3) trans,trans-Farnesyl diphosphate + Isopentenyl diphosphate <=> Geranylgeranyl diphosphate. trans,trans-Farnesyl diphosphate + Isopentenyl diphosphate <=> Diphosphate + Geranylgeranyl diphosphate (R02061, EC 2.5.1.29). Catalysed by geranylgeranyl diphosphate synthase, type II: GMB29_19095.

[Reaction sequence 53]
(1) L-Glutamate <=> L-Glutamyl 5-phosphate. ATP + L-Glutamate <=> ADP + L-Glutamyl 5-phosphate (R00239, EC 2.7.2.11). Catalysed by glutamate 5-kinase: GMB29_06825, proB (GMB29_15200).
(2) L-Glutamyl 5-phosphate <=> L-Glutamate 5-semialdehyde. L-Glutamate 5-semialdehyde + Orthophosphate + NADP+ <=> L-Glutamyl 5-phosphate + NADPH + H+ (R03313, EC 1.2.1.41). Catalysed by glutamate-5-semialdehyde dehydrogenase: GMB29_06830.
(3) L-Glutamate 5-semialdehyde <=> (S)-1-Pyrroline-5-carboxylate. L-Glutamate 5-semialdehyde <=> (S)-1-Pyrroline-5-carboxylate + H2O (R03314). Non-enzymatic.
(4) (S)-1-Pyrroline-5-carboxylate <=> L-Proline. Reaction R01251 (proC, GMB29_15705), as in step 3 of reaction sequence 48.

[Reaction sequence 54]
(1) Nitrate <=> Nitrite. Nitrite + Acceptor + H2O <=> Nitrate + Reduced acceptor (R00798, EC 1.7.99.-). Catalysed by assimilatory nitrate reductase catalytic subunit: GMB29_26075.
(2) Nitrite <=> Ammonia. Ammonia + 3 NAD+ + 2 H2O <=> Nitrite + 3 NADH + 3 H+ (R00787, EC 1.7.1.4). Catalysed by nitrite reductase [NAD(P)H] small subunit: nirD (GMB29_26065); nitrite reductase [NAD(P)H] large subunit: GMB29_26070, GMB29_26080. Alternatively: Ammonia + 3 NADP+ + 2 H2O <=> Nitrite + 3 NADPH + 3 H+ (R00789, EC 1.7.1.4). Catalysed by nitrite reductase [NAD(P)H] small subunit: nirD; nitrite reductase [NAD(P)H] large subunit: GMB29_26070, GMB29_26080.

[Reaction sequence 55]
(1) Pyruvate + Thiamin diphosphate => 2-(alpha-Hydroxyethyl)thiamine diphosphate. Pyruvate + Thiamin diphosphate <=> 2-(alpha-Hydroxyethyl)thiamine diphosphate + CO2 (R00014, EC 1.2.4.1, 2.2.1.6). Catalysed by pyruvate dehydrogenase E1 component subunit alpha: pdhA (GMB29_18245); pyruvate dehydrogenase E1 component subunit beta: GMB29_18240; acetolactate synthase I/II/III large subunit: GMB29_08070, GMB29_10205, ilvB; acetolactate synthase I/III small subunit: ilvN.
(2) 2-(alpha-Hydroxyethyl)thiamine diphosphate + Enzyme N6-(lipoyl)lysine <=> [Dihydrolipoyllysine-residue acetyltransferase] S-acetyldihydrolipoyllysine + Thiamin diphosphate (R03270, EC 1.2.4.1). Catalysed by pyruvate dehydrogenase E1 component subunit alpha: pdhA; pyruvate dehydrogenase E1 component subunit beta: GMB29_18240.
(3) [Dihydrolipoyllysine-residue acetyltransferase] S-acetyldihydrolipoyllysine => Acetyl-CoA + Enzyme N6-(dihydrolipoyl)lysine. Acetyl-CoA + Enzyme N6-(dihydrolipoyl)lysine <=> CoA + [Dihydrolipoyllysine-residue acetyltransferase] S-acetyldihydrolipoyllysine (R02569, EC 2.3.1.12). Catalysed by pyruvate dehydrogenase E2 component (dihydrolipoyllysine-residue acetyltransferase): GMB29_07585, GMB29_10970, GMB29_18235.
* Alternative to steps 1-3: Pyruvate <=> Acetyl-CoA. Pyruvate + CoA + NAD+ <=> Acetyl-CoA + CO2 + NADH + H+ (R00209, EC 1.2.1.104). Catalysed by pyruvate dehydrogenase E1 component subunit alpha: pdhA; pyruvate dehydrogenase E1 component subunit beta: GMB29_18240; dihydrolipoyl dehydrogenase: lpdA; pyruvate dehydrogenase E2 component (dihydrolipoyllysine-residue acetyltransferase): GMB29_07585, GMB29_10970, GMB29_18235. Alternatively: 2 Reduced ferredoxin + Acetyl-CoA + CO2 + 2 H+ <=> 2 Oxidized ferredoxin + Pyruvate + CoA (R01196, EC 1.2.7.11). Catalysed by 2-oxoglutarate/2-oxoacid ferredoxin oxidoreductase subunit alpha: GMB29_17015; 2-oxoglutarate/2-oxoacid ferredoxin oxidoreductase subunit beta: GMB29_17010.
(4) Enzyme N6-(dihydrolipoyl)lysine <=> Enzyme N6-(lipoyl)lysine. Reaction R07618 (lpdA), as in step 6 of reaction sequence 2.

[Reaction sequence 56]
(1) Carbamoyl phosphate + L-Ornithine <=> L-Citrulline. Carbamoyl phosphate + L-Ornithine <=> Orthophosphate + L-Citrulline (R01398, EC 2.1.3.3). Catalysed by ornithine carbamoyltransferase: argF (GMB29_04820).
(2) L-Citrulline + L-Aspartate <=> N-(L-Arginino)succinate. ATP + L-Citrulline + L-Aspartate <=> AMP + Diphosphate + N-(L-Arginino)succinate (R01954, EC 6.3.4.5). Catalysed by argininosuccinate synthase: GMB29_20965.
(3) N-(L-Arginino)succinate <=> L-Arginine + Fumarate. N-(L-Arginino)succinate <=> Fumarate + L-Arginine (R01086, EC 4.3.2.1). Catalysed by argininosuccinate lyase: argH (GMB29_11205), argH (GMB29_20960).

[Reaction sequence 57]
(1) Octanoyl-[acp] <=> [Glycine cleavage system H]-N6-octanoyl-L-lysine. Octanoyl-[acp] + Glycine cleavage system H <=> [Glycine cleavage system H]-N6-octanoyl-L-lysine + Acyl-carrier protein (R12428, EC 2.3.1.181). Catalysed by lipoyl(octanoyl) transferase: GMB29_19230.
(2) [Glycine cleavage system H]-N6-octanoyl-L-lysine <=> Dihydrolipoylprotein. [Glycine cleavage system H]-N6-octanoyl-L-lysine + [Fe-S] cluster scaffold protein carrying a [4Fe-4S]2+ cluster + 2 S-Adenosyl-L-methionine + 2 Reduced [2Fe-2S] ferredoxin + 8 H+ <=> Dihydrolipoylprotein + [Fe-S] cluster scaffold protein + 2 Hydrogen sulfide + 4 Fe2+ + 2 L-Methionine + 2 5'-Deoxyadenosine + 2 Oxidized [2Fe-2S] ferredoxin (R12424, EC 2.8.1.8). Catalysed by lipoyl synthase: lipA (GMB29_06075), lipA (GMB29_23065).
(3) Dihydrolipoylprotein <=> Enzyme N6-(dihydrolipoyl)lysine. Dihydrolipoylprotein + Lipoyl-carrier protein E2 <=> Glycine cleavage system H + Enzyme N6-(dihydrolipoyl)lysine (R12432, EC 2.3.1.204). Catalysed by lipoyl-[GcvH]:protein N-lipoyltransferase: GMB29_25860.

[Reaction sequence 58]
(1) L-Serine <=> O-Acetyl-L-serine. L-Serine + Acetyl-CoA <=> O-Acetyl-L-serine + CoA (R00586, EC 2.3.1.30). Catalysed by serine O-acetyltransferase: cysE (GMB29_00615).
(2) O-Acetyl-L-serine + Hydrogen sulfide <=> L-Cysteine. O-Acetyl-L-serine + Hydrogen sulfide <=> L-Cysteine + Acetate (R00897, EC 2.5.1.47). Catalysed by cysteine synthase: cysK (GMB29_00435), cysK (GMB29_21255).

[Reaction sequence 59]
(1) Acetyl-CoA <=> Acetyl phosphate. Acetyl-CoA + Orthophosphate <=> CoA + Acetyl phosphate (R00230, EC 2.3.1.8). Catalysed by phosphate acetyltransferase: pta (GMB29_25870).
(2) Acetyl phosphate <=> Acetate. ATP + Acetate <=> ADP + Acetyl phosphate (R00315, EC 2.7.2.1). Catalysed by acetate kinase: GMB29_10685, GMB29_20985.

[Reaction sequence 60]
(1) UDP-glucose <=> UDP-glucuronate. UDP-glucose + H2O + 2 NAD+ <=> UDP-glucuronate + 2 NADH + 2 H+ (R00286, EC 1.1.1.22). Catalysed by UDPglucose 6-dehydrogenase: GMB29_02710, GMB29_07290, GMB29_24605.
(2) UDP-glucuronate <=> UDP-D-galacturonate (R01385, EC 5.1.3.6). Catalysed by UDP-glucuronate 4-epimerase: GMB29_07295.

[Reaction sequence 61 (genes listed for only part of it)]
(1) Palmitoyl-CoA <=> trans-Hexadec-2-enoyl-CoA. Reaction R01279. No gene is listed for this step.
(2) trans-Hexadec-2-enoyl-CoA <=> (S)-3-Hydroxyhexadecanoyl-CoA. (S)-3-Hydroxyhexadecanoyl-CoA <=> trans-Hexadec-2-enoyl-CoA + H2O (R04738, EC 4.2.1.17). Catalysed by enoyl-CoA hydratase: GMB29_20660.
(3) (S)-3-Hydroxyhexadecanoyl-CoA <=> 3-Oxopalmitoyl-CoA. (S)-3-Hydroxyhexadecanoyl-CoA + NAD+ <=> 3-Oxopalmitoyl-CoA + NADH + H+ (R04737, EC 1.1.1.35). Catalysed by 3-hydroxyacyl-CoA dehydrogenase: GMB29_23175.
(4) 3-Oxopalmitoyl-CoA <=> Tetradecanoyl-CoA + Acetyl-CoA. Tetradecanoyl-CoA + Acetyl-CoA <=> CoA + 3-Oxopalmitoyl-CoA (R03991, EC 2.3.1.16). Catalysed by acetyl-CoA acyltransferase: GMB29_23170.
(5) Tetradecanoyl-CoA <=> trans-Tetradec-2-enoyl-CoA. Reaction R03990. No gene is listed for this step.
(6) trans-Tetradec-2-enoyl-CoA <=> (S)-3-Hydroxytetradecanoyl-CoA. (S)-3-Hydroxytetradecanoyl-CoA <=> trans-Tetradec-2-enoyl-CoA + H2O (R04740, EC 4.2.1.17). Catalysed by enoyl-CoA hydratase: GMB29_20660.
(7) (S)-3-Hydroxytetradecanoyl-CoA <=> 3-Oxotetradecanoyl-CoA. (S)-3-Hydroxytetradecanoyl-CoA + NAD+ <=> 3-Oxotetradecanoyl-CoA + NADH (R04739, EC 1.1.1.35). Catalysed by 3-hydroxyacyl-CoA dehydrogenase: GMB29_23175.
(8) 3-Oxotetradecanoyl-CoA <=> Lauroyl-CoA + Acetyl-CoA. Lauroyl-CoA + Acetyl-CoA <=> CoA + 3-Oxotetradecanoyl-CoA (R03858, EC 2.3.1.16). Catalysed by acetyl-CoA acyltransferase: GMB29_23170.
(9) Lauroyl-CoA <=> 2-trans-Dodecenoyl-CoA. Reaction R03857. No gene is listed for this step.
(10) 2-trans-Dodecenoyl-CoA <=> (S)-3-Hydroxydodecanoyl-CoA. (S)-3-Hydroxydodecanoyl-CoA <=> 2-trans-Dodecenoyl-CoA + H2O (R04170, EC 4.2.1.17). Catalysed by enoyl-CoA hydratase: GMB29_20660.
(11) (S)-3-Hydroxydodecanoyl-CoA <=> 3-Oxododecanoyl-CoA. (S)-3-Hydroxydodecanoyl-CoA + NAD+ <=> 3-Oxododecanoyl-CoA + NADH + H+ (R04741, EC 1.1.1.35). Catalysed by 3-hydroxyacyl-CoA dehydrogenase: GMB29_23175.
(12) 3-Oxododecanoyl-CoA <=> Decanoyl-CoA + Acetyl-CoA. Decanoyl-CoA + Acetyl-CoA <=> CoA + 3-Oxododecanoyl-CoA (R04742, EC 2.3.1.16). Catalysed by acetyl-CoA acyltransferase: GMB29_23170.
(13) Decanoyl-CoA <=> trans-Dec-2-enoyl-CoA. Reaction R04754. No gene is listed for this step.
(14) trans-Dec-2-enoyl-CoA <=> (S)-Hydroxydecanoyl-CoA. (S)-Hydroxydecanoyl-CoA <=> trans-Dec-2-enoyl-CoA + H2O (R04744, EC 4.2.1.17). Catalysed by enoyl-CoA hydratase: GMB29_20660.
(15) (S)-Hydroxydecanoyl-CoA <=> 3-Oxodecanoyl-CoA. (S)-Hydroxydecanoyl-CoA + NAD+ <=> 3-Oxodecanoyl-CoA + NADH + H+ (R04743, EC 1.1.1.35). Catalysed by 3-hydroxyacyl-CoA dehydrogenase: GMB29_23175.
(16) 3-Oxodecanoyl-CoA <=> Octanoyl-CoA + Acetyl-CoA. Octanoyl-CoA + Acetyl-CoA <=> CoA + 3-Oxodecanoyl-CoA (R03778, EC 2.3.1.16). Catalysed by acetyl-CoA acyltransferase: GMB29_23170.
(17) Octanoyl-CoA <=> trans-Oct-2-enoyl-CoA. Reaction R03777. No gene is listed for this step.
(18) trans-Oct-2-enoyl-CoA <=> (S)-3-Hydroxyoctanoyl-CoA. (S)-3-Hydroxyoctanoyl-CoA <=> trans-Oct-2-enoyl-CoA + H2O (R04746, EC 4.2.1.17). Catalysed by enoyl-CoA hydratase: GMB29_20660.
(19) (S)-3-Hydroxyoctanoyl-CoA <=> 3-Oxooctanoyl-CoA. (S)-3-Hydroxyoctanoyl-CoA + NAD+ <=> 3-Oxooctanoyl-CoA + NADH + H+ (R04745, EC 1.1.1.35). Catalysed by 3-hydroxyacyl-CoA dehydrogenase: GMB29_23175.
(20) 3-Oxooctanoyl-CoA <=> Hexanoyl-CoA + Acetyl-CoA. Hexanoyl-CoA + Acetyl-CoA <=> CoA + 3-Oxooctanoyl-CoA (R04747, EC 2.3.1.16). Catalysed by acetyl-CoA acyltransferase: GMB29_23170.
(21) Hexanoyl-CoA <=> trans-Hex-2-enoyl-CoA. Hexanoyl-CoA + FAD <=> trans-Hex-2-enoyl-CoA + FADH2 (R04751, EC 1.3.8.1). Catalysed by butyryl-CoA dehydrogenase: GMB29_13410, GMB29_25765.
(22) trans-Hex-2-enoyl-CoA <=> (S)-Hydroxyhexanoyl-CoA. Reaction R04749. No gene is listed for this step.
(23) (S)-Hydroxyhexanoyl-CoA <=> 3-Oxohexanoyl-CoA. (S)-Hydroxyhexanoyl-CoA + NAD+ <=> 3-Oxohexanoyl-CoA + NADH + H+ (R04748, EC 1.1.1.35). Catalysed by 3-hydroxyacyl-CoA dehydrogenase: GMB29_23175.
(24) 3-Oxohexanoyl-CoA <=> Butanoyl-CoA + Acetyl-CoA. Acetyl-CoA + Butanoyl-CoA <=> CoA + 3-Oxohexanoyl-CoA (R01177, EC 2.3.1.16, 2.3.1.9). Catalysed by acetyl-CoA C-acetyltransferase: GMB29_10065, GMB29_10450, GMB29_10610, GMB29_12295, GMB29_21845, GMB29_23545, GMB29_25780; acetyl-CoA acyltransferase: GMB29_23170.
(25) Butanoyl-CoA <=> Crotonoyl-CoA. Butanoyl-CoA + FAD <=> FADH2 + Crotonoyl-CoA (R01175, EC 1.3.8.1). Catalysed by butyryl-CoA dehydrogenase: GMB29_13410, GMB29_25765.
(26) Crotonoyl-CoA <=> (S)-3-Hydroxybutanoyl-CoA. (S)-3-Hydroxybutanoyl-CoA <=> Crotonoyl-CoA + H2O (R03026, EC 4.2.1.150, 4.2.1.17). Catalysed by short-chain-enoyl-CoA hydratase: GMB29_10430, GMB29_10600, GMB29_10605, GMB29_13425, GMB29_14600, GMB29_14655, GMB29_14670; enoyl-CoA hydratase: GMB29_20660.
(27) (S)-3-Hydroxybutanoyl-CoA <=> Acetoacetyl-CoA. (S)-3-Hydroxybutanoyl-CoA + NAD+ <=> Acetoacetyl-CoA + NADH + H+ (R01975, EC 1.1.1.35). Catalysed by 3-hydroxyacyl-CoA dehydrogenase: GMB29_23175.
(28) Acetoacetyl-CoA <=> Acetyl-CoA. 2 Acetyl-CoA <=> CoA + Acetoacetyl-CoA (R00238, EC 2.3.1.16, 2.3.1.9). Catalysed by acetyl-CoA C-acetyltransferase: GMB29_10065, GMB29_10450, GMB29_10610, GMB29_12295, GMB29_21845, GMB29_23545, GMB29_25780; acetyl-CoA acyltransferase: GMB29_23170.

[Reaction sequence 62]
(1) Uroporphyrinogen III <=> Precorrin 2. Reaction R03194 (cobA), as in step 6 of reaction sequence 20.
(2) Precorrin 2 <=> Sirohydrochlorin. Reaction R03947 (GMB29_17710), as in step 7 of reaction sequence 20.
(3) Sirohydrochlorin <=> Cobalt-sirohydrochlorin. Sirohydrochlorin + Cobalt ion <=> Cobalt-sirohydrochlorin + 2 H+ (R05807, EC 4.99.1.3). Catalysed by sirohydrochlorin cobaltochelatase: GMB29_07025.
(4) Cobalt-sirohydrochlorin <=> Cobalt-factor III. Cobalt-sirohydrochlorin + S-Adenosyl-L-methionine <=> Cobalt-factor III + S-Adenosyl-L-homocysteine (R05808, EC 2.1.1.151). Catalysed by precorrin-2/cobalt-factor-2 C20-methyltransferase: cobI (GMB29_07050).
(5) Cobalt-factor III <=> Cobalt-precorrin 4. S-Adenosyl-L-methionine + Cobalt-factor III + Reduced acceptor <=> S-Adenosyl-L-homocysteine + Cobalt-precorrin 4 + Acceptor (R11580, EC 2.1.1.272). Catalysed by cobalt-factor III methyltransferase: cobJ (GMB29_07020).
(6) Cobalt-precorrin 4 <=> Cobalt-precorrin 5A. Cobalt-precorrin 4 + S-Adenosyl-L-methionine <=> Cobalt-precorrin 5A + S-Adenosyl-L-homocysteine (R05810, EC 2.1.1.271). Catalysed by precorrin-4/cobalt-precorrin-4 C11-methyltransferase: cobM (GMB29_07055).
(7) Cobalt-precorrin 5A <=> Cobalt-precorrin 5B. Cobalt-precorrin 5A + H2O <=> Cobalt-precorrin 5B + Acetaldehyde (R07772, EC 3.7.1.12). Catalysed by cobalt-precorrin 5A hydrolase: GMB29_07060.
(8) Cobalt-precorrin 5B <=> Cobalt-precorrin 6. Cobalt-precorrin 5B + S-Adenosyl-L-methionine <=> Cobalt-precorrin 6 + S-Adenosyl-L-homocysteine (R07773, EC 2.1.1.195). Catalysed by cobalt-precorrin-5B (C1)-methyltransferase: GMB29_07040.
(9) Cobalt-precorrin 6 <=> Cobalt-dihydro-precorrin 6. Cobalt-precorrin 6 + NADH + H+ <=> Cobalt-dihydro-precorrin 6 + NAD+ (R05812, EC 1.3.1.106). Catalysed by precorrin-6A/cobalt-precorrin-6A reductase: cobK (GMB29_07030).
(10) Cobalt-dihydro-precorrin 6 <=> Cobalt-precorrin 7. Cobalt-dihydro-precorrin 6 + S-Adenosyl-L-methionine <=> Cobalt-precorrin 7 + S-Adenosyl-L-homocysteine + CO2 (R07774, EC 2.1.1.196). Catalysed by precorrin-6B C5,15-methyltransferase / cobalt-precorrin-6B C5,C15-methyltransferase: cbiE (GMB29_07045).
(11) Cobalt-precorrin 7 <=> Cobalt-precorrin 8. Cobalt-precorrin 7 + S-Adenosyl-L-methionine <=> Cobalt-precorrin 8 + S-Adenosyl-L-homocysteine (R07775, EC 2.1.1.289). Catalysed by precorrin-6B C5,15-methyltransferase / cobalt-precorrin-6B C5,C15-methyltransferase: cbiE.
(12) Cobalt-precorrin 8 <=> Cobyrinate (R05814, EC 5.4.99.60). Catalysed by precorrin-8X/cobalt-precorrin-8 methylmutase: GMB29_07035.
(13) Cobyrinate <=> Cob(II)yrinate a,c diamide. Cobyrinate + 2 L-Glutamine + 2 ATP + 2 H2O <=> Cob(II)yrinate a,c diamide + 2 L-Glutamate + 2 ADP + 2 Orthophosphate (R05815, EC 6.3.5.11). Catalysed by cobyrinic acid a,c-diamide synthase: GMB29_07065.

[Reaction sequence 63 (genes listed for only part of it)]
(1) Acetyl-CoA <=> Pyruvate. Reaction R01196 (GMB29_17015, GMB29_17010), as in the alternative to steps 1-3 of reaction sequence 55.
(2) Pyruvate <=> Phosphoenolpyruvate. ATP + Pyruvate + Orthophosphate <=> AMP + Phosphoenolpyruvate + Diphosphate (R00206, EC 2.7.9.1). Catalysed by pyruvate, orthophosphate dikinase: GMB29_06125.
(3) Phosphoenolpyruvate <=> Oxaloacetate. Orthophosphate + Oxaloacetate <=> H2O + Phosphoenolpyruvate + CO2 (R00345, EC 4.1.1.31). Catalysed by phosphoenolpyruvate carboxylase: GMB29_06990.
* Alternative to steps 2-3: Pyruvate <=> Oxaloacetate. ATP + Pyruvate + HCO3- <=> ADP + Orthophosphate + Oxaloacetate (R00344, EC 6.4.1.1). Catalysed by pyruvate carboxylase: pyc (GMB29_18130).
(4) Oxaloacetate <=> (S)-Malate. Reaction R00342 (mdh), as in step 10 of reaction sequence 2.
(5) (S)-Malate <=> Fumarate. Reaction R01082 (GMB29_02395, fumC), as in step 9 of reaction sequence 2.
(6) Fumarate <=> Succinate. Reaction R02164 (sdhA, sdhB, GMB29_20625), as in step 8 of reaction sequence 2.
(7) Succinate <=> Succinyl-CoA. Reaction R00405 (sucD, sucC), as in step 7 of reaction sequence 2.
(8) Succinyl-CoA <=> 2-Oxoglutarate. Reaction R01197 (GMB29_17015, GMB29_17010), as in the alternative to steps 4-5 of reaction sequence 2.
(9) 2-Oxoglutarate <=> Isocitrate. Reaction R00267 (GMB29_20855), as in step 3 of reaction sequence 2.
(10) Isocitrate <=> cis-Aconitate. Reaction R01900 (acnA), as in step 2 of reaction sequence 2.
(11) cis-Aconitate <=> Citrate. Reaction R01325 (acnA), as in step 2 of reaction sequence 2.
(12) Citrate <=> (3S)-Citryl-CoA. Reaction R01322. No gene is listed for this step.
(13) (3S)-Citryl-CoA <=> Oxaloacetate + Acetyl-CoA. Reaction R00354. No gene is listed for this step.

[Reaction sequence 64]
(1) L-Glutamate <=> L-Glutamyl-tRNA(Glu). tRNA(Glu) + L-Glutamate + ATP <=> L-Glutamyl-tRNA(Glu) + Diphosphate + AMP (R05578, EC 6.1.1.24). Catalysed by nondiscriminating glutamyl-tRNA synthetase: GMB29_00610.
(2) L-Glutamyl-tRNA(Glu) <=> (S)-4-Amino-5-oxopentanoate. Reaction R04109 (GMB29_20500), as in step 1 of reaction sequence 17.
(3) (S)-4-Amino-5-oxopentanoate <=> 5-Aminolevulinate. Reaction R02272 (GMB29_02805, hemL), as in step 2 of reaction sequence 17.
(4) 5-Aminolevulinate <=> Porphobilinogen. Reaction R00036 (hemB), as in step 3 of reaction sequence 17.
(5) Porphobilinogen <=> Hydroxymethylbilane. Reaction R00084 (hemC), as in step 4 of reaction sequence 17.
(6) Hydroxymethylbilane <=> Uroporphyrinogen III. Reaction R03165 (GMB29_20485, GMB29_26100, cobA), as in step 5 of reaction sequence 17.
(7) Uroporphyrinogen III <=> Coproporphyrinogen III. Reaction R03197 (hemE), as in step 6 of reaction sequence 17.
(8) Coproporphyrinogen III <=> Protoporphyrinogen IX. Coproporphyrinogen III + 2 S-Adenosyl-L-methionine <=> Protoporphyrinogen IX + 2 CO2 + 2 L-Methionine + 2 5'-Deoxyadenosine (R06895, EC 1.3.98.3). Catalysed by oxygen-independent coproporphyrinogen III oxidase: GMB29_04105, GMB29_19960.
(9) Protoporphyrinogen IX <=> Protoporphyrin. Protoporphyrinogen IX + 3 Oxygen <=> Protoporphyrin + 3 Hydrogen peroxide (R03222, EC 1.3.3.4). Catalysed by protoporphyrinogen/coproporphyrinogen III oxidase: GMB29_02045.
(10) Protoporphyrin <=> Heme. Protoporphyrin + Fe2+ <=> Heme + 2 H+ (R00310, EC 4.98.1.1). Catalysed by protoporphyrin/coproporphyrin ferrochelatase: hemH.

[Reaction sequence 65 (genes listed for only part of it)]
(1) L-Aspartate <=> 4-Phospho-L-aspartate. Reaction R00480 (GMB29_02175, dapG, GMB29_20635), as in step 1 of reaction sequence 10.
(2) 4-Phospho-L-aspartate <=> L-Aspartate 4-semialdehyde. Reaction R02291 (asd), as in step 2 of reaction sequence 10.
(3) L-Aspartate 4-semialdehyde <=> (2S,4S)-4-Hydroxy-2,3,4,5-tetrahydrodipicolinate. Reaction R10147 (hpaI, dapA), as in step 3 of reaction sequence 10.
(4) (2S,4S)-4-Hydroxy-2,3,4,5-tetrahydrodipicolinate <=> 2,3,4,5-Tetrahydrodipicolinate. Reaction R04198 (GMB29_16450), as in step 4 of reaction sequence 10. Alternatively: Reaction R04199 (GMB29_16450), as in step 4 of reaction sequence 10.
(5) 2,3,4,5-Tetrahydrodipicolinate <=> N-Succinyl-2-L-amino-6-oxoheptanedioate. Reaction R04365. No gene is listed for this step.
(6) N-Succinyl-2-L-amino-6-oxoheptanedioate <=> N-Succinyl-LL-2,6-diaminoheptanedioate. N-Succinyl-LL-2,6-diaminoheptanedioate + 2-Oxoglutarate <=> N-Succinyl-2-L-amino-6-oxoheptanedioate + L-Glutamate (R04475, EC 2.6.1.17). Catalysed by acetylornithine/N-succinyldiaminopimelate aminotransferase: GMB29_04805.
(7) N-Succinyl-LL-2,6-diaminoheptanedioate <=> LL-2,6-Diaminoheptanedioate. N-Succinyl-LL-2,6-diaminoheptanedioate + H2O <=> Succinate + LL-2,6-Diaminoheptanedioate (R02734, EC 3.5.1.18). Catalysed by succinyl-diaminopimelate desuccinylase: pepV (GMB29_21265).
(8) LL-2,6-Diaminoheptanedioate <=> meso-2,6-Diaminoheptanedioate. Reaction R02735 (GMB29_22980), as in step 8 of reaction sequence 10.
(9) meso-2,6-Diaminoheptanedioate <=> L-Lysine. Reaction R00451 (lysA), as in step 9 of reaction sequence 10.

[Reaction sequence 66 (genes listed for only part of it)]
(1) Malonyl-[acyl-carrier protein] <=> Malonyl-[acp] methyl ester. Reaction R09543. No gene is listed for this step.
(2) Malonyl-[acp] methyl ester <=> 3-Ketoglutaryl-[acp] methyl ester. Malonyl-[acp] methyl ester + Malonyl-[acyl-carrier protein] <=> 3-Ketoglutaryl-[acp] methyl ester + CO2 + Acyl-carrier protein (R10115, EC 2.3.1.179). Catalysed by 3-oxoacyl-[acyl-carrier-protein] synthase II: fabF.
(3) 3-Ketoglutaryl-[acp] methyl ester <=> 3-Hydroxyglutaryl-[acp] methyl ester. 3-Ketoglutaryl-[acp] methyl ester + NADPH + H+ <=> 3-Hydroxyglutaryl-[acp] methyl ester + NADP+ (R10116, EC 1.1.1.100). Catalysed by 3-oxoacyl-[acyl-carrier protein] reductase: GMB29_03385, GMB29_06440, GMB29_08715, GMB29_09570, GMB29_10075, GMB29_10080, GMB29_16930, GMB29_17070, fabG.
(4) 3-Hydroxyglutaryl-[acp] methyl ester <=> Enoylglutaryl-[acp] methyl ester. 3-Hydroxyglutaryl-[acp] methyl ester <=> Enoylglutaryl-[acp] methyl ester + H2O (R10117, EC 4.2.1.59). Catalysed by 3-hydroxyacyl-[acyl-carrier-protein] dehydratase: fabZ.
(5) Enoylglutaryl-[acp] methyl ester <=> Glutaryl-[acp] methyl ester. Enoylglutaryl-[acp] methyl ester + NADPH + H+ <=> Glutaryl-[acp] methyl ester + NADP+ (R10118, EC 1.3.1.10). Catalysed by enoyl-[acyl-carrier protein] reductase I: fabI.
(6) Glutaryl-[acp] methyl ester <=> 3-Ketopimeloyl-[acp] methyl ester. Glutaryl-[acp] methyl ester + Malonyl-[acyl-carrier protein] <=> 3-Ketopimeloyl-[acp] methyl ester + CO2 + Acyl-carrier protein (R10119, EC 2.3.1.179). Catalysed by 3-oxoacyl-[acyl-carrier-protein] synthase II: fabF.

This pathway is Metabolic pathways - Metabacillus sediminilitoris.
KEGG pathway msem01100
